A KEGG organism pathway
Organism: Acinetobacter sp. NyZ410 (Prokaryotes > Bacteria > other Gammaproteobacteria > Acinetobacter)
Derived from the reference map by orthology, which does not show that the pathway is active here.
Only part of this genome's gene assignments is listed here.

Reactions:
- Propanoyl-CoA <=> Propenoyl-CoA. Electron-transferring flavoprotein + Propanoyl-CoA <=> Reduced electron-transferring flavoprotein + Propenoyl-CoA (R04432, EC 1.3.8.1). Catalysed by butyryl-CoA dehydrogenase: MTO68_11900.
- Propenoyl-CoA <=> 3-Hydroxypropionyl-CoA. 3-Hydroxypropionyl-CoA <=> Propenoyl-CoA + H2O (R03045, EC 4.2.1.17). Catalysed by 3-hydroxyacyl-CoA dehydrogenase / enoyl-CoA hydratase / 3-hydroxybutyryl-CoA epimerase / enoyl-CoA isomerase: fadB (MTO68_01350).
- 2-Methylcitrate => 2-Methyl-trans-aconitate. 2-Methylcitrate <=> 2-Methyl-trans-aconitate + H2O (R11263, EC 4.2.1.117). Catalysed by 2-methylcitrate dehydratase (2-methyl-trans-aconitate forming): acnD (MTO68_03830).
- 2-Methyl-trans-aconitate <=> (Z)-But-2-ene-1,2,3-tricarboxylate (R11264, EC 5.3.3.-). Catalysed by 2-methylaconitate isomerase: prpF (MTO68_04880).
- Enzyme N6-(dihydrolipoyl)lysine => Enzyme N6-(lipoyl)lysine. Enzyme N6-(dihydrolipoyl)lysine + NAD+ <=> Enzyme N6-(lipoyl)lysine + NADH + H+ (R07618, EC 1.8.1.4). Catalysed by dihydrolipoyl dehydrogenase: lpdA (MTO68_16855), lpdA (MTO68_17845).
- beta-Alanine <=> 3-Oxopropanoate. beta-Alanine + 2-Oxoglutarate <=> 3-Oxopropanoate + L-Glutamate (R00908, EC 2.6.1.19). Catalysed by 4-aminobutyrate aminotransferase: gabT (MTO68_17815).
- Acetyl-CoA => Malonyl-CoA. ATP + Acetyl-CoA + HCO3- <=> ADP + Orthophosphate + Malonyl-CoA (R00742, EC 6.4.1.2). Catalysed by acetyl-CoA carboxylase, biotin carboxylase subunit: accC (MTO68_12905); acetyl-CoA carboxylase carboxyl transferase subunit beta: accD (MTO68_19515).
- Succinate <=> Succinyl-CoA. ATP + Succinate + CoA <=> ADP + Orthophosphate + Succinyl-CoA (R00405, EC 6.2.1.5). Catalysed by succinyl-CoA synthetase alpha subunit: sucD (MTO68_16845); succinyl-CoA synthetase beta subunit: sucC (MTO68_16850).

This pathway is Propanoate metabolism - Acinetobacter sp. NyZ410.
KEGG pathway acny00640
Class: Metabolism > Carbohydrate metabolism
